Pathway: ABC transporters - Streptomyces sp. S1D4-11
KEGG pathway stsd02010
Organism: Streptomyces sp. S1D4-11 (Prokaryotes > Bacteria > Actinomycetota > Streptomyces)
Projected from a reference pathway through KEGG orthologs, so not all of it need apply to this organism.
Class: Environmental Information Processing > Membrane transport

[Interactions and regulation (reference wiring, genes placed by orthology)]
Orthophosphate is linked to the complex of pstB + pstA + pstC + pstS/HEP87_29300 [pstS] (relation type not given).
Teichoic acid is linked to the complex of HEP87_22445 [tagH]/HEP87_44885 [tagH] + HEP87_22440 [tagG]/HEP87_44880 [tagG] (relation type not given).
Alkanesulfonate is linked to the complex of HEP87_20240 [ssuB] group (HEP87_20240 [ssuB], HEP87_31075 [ssuB], HEP87_38220 [ssuB], HEP87_39510 [ssuB]) + HEP87_08720 [ssuC] group (HEP87_08720 [ssuC], HEP87_09055 [ssuC], HEP87_20235 [ssuC], HEP87_31080 [ssuC], HEP87_38225 [ssuC], HEP87_39505 [ssuC]) + HEP87_08730 [ssuA] group (HEP87_08730 [ssuA], HEP87_08740 [ssuA], HEP87_09060 [ssuA], HEP87_09065 [ssuA], HEP87_09970 [ssuA], HEP87_20230 [ssuA], HEP87_31085 [ssuA], HEP87_38230 [ssuA], HEP87_39515 [ssuA]) (relation type not given).
Oleandomycin is linked to the complex of HEP87_17420 [oleC4] + HEP87_17425 [oleC5] (relation type not given).
Spermidine/Putrescine is linked to the complex of HEP87_37115 [potA] + HEP87_37120 [potB] + HEP87_37125 [potC] + HEP87_37010 [potD]/HEP87_37110 [potD] (relation type not given).
Thiamine is linked to the complex of HEP87_36950 [thiQ] + HEP87_36945 [thiP] + HEP87_36940 [thiB] (relation type not given).
Fe3+ is linked to the complex of HEP87_01445 [afuC] + HEP87_01440 [afuB] (relation type not given).
Molybdate is linked to the complex of HEP87_28335 [modC] + modA (relation type not given).
L-Glutamate is linked to the complex of HEP87_37750 [gluA]/HEP87_41900 [gluA] + HEP87_37735 [gluD]/HEP87_41915 [gluD] + HEP87_37740 [gluC]/HEP87_41910 [gluC] + HEP87_37745 [gluB] (relation type not given).
Maltose/Maltodextrin is linked to HEP87_25410 [msmX] (relation type not given).
Betaine/Choline/L-Proline is linked to the complex of HEP87_05785 [proV]/HEP87_13425 [proV]/HEP87_32425 [proV] + HEP87_13420 [proW]/HEP87_05780 [proW]/HEP87_32430 [proW] + HEP87_05775 [proX]/HEP87_32435 [proX] (relation type not given).
Betaine/Choline/L-Proline is linked to the complex of HEP87_08950 [opuA]/HEP87_22940 [opuA] + HEP87_08955 [opuBD] group (HEP87_08955 [opuBD], HEP87_22945 [opuBD], HEP87_22950 [opuBD], HEP87_46995 [opuBD]) + HEP87_08985 [opuC]/HEP87_22955 [opuC]/HEP87_47005 [opuC] (relation type not given).
Galactose oligosaccharide/Cyclomaltodextrin/Maltodextrin is linked to the complex of HEP87_25410 [msmX] + HEP87_17210 [ganQ] + HEP87_17205 [ganP] (relation type not given).
L-Valine/L-Leucine/L-Isoleucine is linked to the complex of HEP87_05125 [livF]/HEP87_14315 [livF]/HEP87_15965 [livF] + HEP87_05130 [livG]/HEP87_15960 [livG] + HEP87_15955 [livM] + HEP87_15950 [livH] + HEP87_15945 [livK]/HEP87_24730 [livK] (relation type not given).
Melibiose/Raffinose/Isomaltotriose is linked to the complex of HEP87_25410 [msmX] + HEP87_22220 [msmG] group (HEP87_22220 [msmG], HEP87_31985 [msmG], HEP87_40275 [msmG], HEP87_61800 [msmG]) + HEP87_03035 [msmF] group (HEP87_03035 [msmF], HEP87_22215 [msmF], HEP87_31980 [msmF], HEP87_40280 [msmF], HEP87_50725 [msmF]) + HEP87_03040 [msmE] group (HEP87_03040 [msmE], HEP87_22210 [msmE], HEP87_31975 [msmE], HEP87_40285 [msmE], HEP87_43850 [msmE], HEP87_50730 [msmE]) (relation type not given).
Mannitol/D-Sorbitol is linked to the complex of HEP87_25410 [msmX] + HEP87_15250 [smoG]/HEP87_40900 [smoG] + HEP87_15245 [smoF] + HEP87_15240 [smoE]/HEP87_40910 [smoE] (relation type not given).
D-Methionine is linked to the complex of HEP87_12935 [metN] + HEP87_12930 [metI] (relation type not given).
Urea is linked to the complex of urtE + urtB + urtA/HEP87_06395 [urtA] (relation type not given).
Sucrose/Maltose/alpha,alpha-Trehalose is linked to the complex of HEP87_15490 [aglE]/HEP87_22335 [aglE] + HEP87_25410 [msmX] + HEP87_15480 [aglG]/HEP87_22345 [aglG] + HEP87_15485 [aglF]/HEP87_22340 [aglF] (relation type not given).
Pectate/D-Galacturonate is linked to HEP87_48780 [togM] (relation type not given).
Digalacturonate is linked to the complex of HEP87_48530 [aguG] + HEP87_48525 [aguF] + HEP87_48520 [aguE] (relation type not given).
Aldotetraouronic acid is linked to the complex of HEP87_37190 [lplC]/HEP87_47590 [lplC] + HEP87_37185 [lplB]/HEP87_47585 [lplB] + HEP87_37180 [lplA]/HEP87_47595 [lplA] (relation type not given).
Oligopeptide is linked to the complex of HEP87_34090 [oppF]/HEP87_34125 [oppF] + HEP87_34085 [oppD]/HEP87_34120 [oppD] + HEP87_34080 [oppC]/HEP87_34115 [oppC] + HEP87_34075 [oppB]/HEP87_34110 [oppB] + HEP87_34070 [oppA]/HEP87_34105 [oppA] (relation type not given).
alpha,alpha-Trehalose/Maltose is linked to HEP87_15500 [thuE]/HEP87_28230 [thuE] (relation type not given).
N-Acetyl-D-glucosamine is linked to the complex of HEP87_03030 [ngcG]/HEP87_38895 [ngcG] + HEP87_38890 [ngcF] + ngcE (relation type not given).
Cellobiose is linked to the complex of HEP87_25410 [msmX] + HEP87_21315 [cebG]/HEP87_44230 [cebG] + HEP87_21310 [cebF]/HEP87_44235 [cebF] + HEP87_21305 [cebE] (relation type not given).
Chitobiose is linked to the complex of HEP87_45785 [chiG] + HEP87_45775 [chiE] (relation type not given).
alpha-1,5-L-Arabinobiose/alpha-1,5-L-Arabinotriose/alpha-1,5-L-Arabinotetraose is linked to HEP87_25410 [msmX] (relation type not given).
Chitobiose is linked to the complex of HEP87_03670 [dasC]/HEP87_22100 [dasC]/HEP87_34730 [dasC] + HEP87_03665 [dasB]/HEP87_22105 [dasB]/HEP87_34725 [dasB] + HEP87_03660 [dasA]/HEP87_22110 [dasA]/HEP87_34720 [dasA] + HEP87_25410 [msmX] (relation type not given).
Phospholipid is linked to the complex of HEP87_17800 [mlaF] + HEP87_17805 [mlaE]/HEP87_17810 [mlaE] + HEP87_17815 [mlaD] group (HEP87_17815 [mlaD], HEP87_17820 [mlaD], HEP87_17825 [mlaD], HEP87_17830 [mlaD], HEP87_17835 [mlaD], HEP87_17840 [mlaD]) (relation type not given).
Coelichelin/Fe-enterobactin is linked to the complex of HEP87_21205 [desE]/HEP87_33215 [fagD] + HEP87_14505 [fepD] + HEP87_14495 [fepC] + HEP87_14500 [fepG]/HEP87_33205 [fepG] (relation type not given).
D-Glucose/D-Mannose is linked to HEP87_25410 [msmX] (relation type not given).
Adenosine/Inosine/Uridine is linked to the complex of HEP87_32900 [bmpA]/HEP87_32905 [bmpA] + HEP87_32920 [nupC] + HEP87_32910 [nupA] + HEP87_32915 [nupB] (relation type not given).
Zinc cation is linked to the complex of HEP87_19330 [znuC] + HEP87_19335 [znuB] + HEP87_19325 [znuA] (relation type not given).
D-Xylose is linked to the complex of HEP87_04185 [xylG]/HEP87_38910 [xylG] + HEP87_38915 [xylH] + HEP87_28930 [xylF]/HEP87_38905 [xylF] (relation type not given).
AI-2/D-Ribose/D-Xylose is linked to the complex of HEP87_20940 [rbsA] group (HEP87_20940 [rbsA], HEP87_43240 [rbsA], HEP87_53990 [rbsA], HEP87_54285 [rbsA]) + HEP87_04735 [rbsC] group (HEP87_04735 [rbsC], HEP87_43245 [rbsC], HEP87_50680 [rbsC], HEP87_53995 [rbsC], HEP87_54290 [rbsC]) + HEP87_04730 [rbsB] group (HEP87_04730 [rbsB], HEP87_20945 [rbsB], HEP87_43250 [rbsB], HEP87_54000 [rbsB], HEP87_64335 [rbsB]) (relation type not given).
Cobalt ion is linked to the complex of cbiQ + HEP87_23505 [cbiM] + HEP87_23515 [cbiO] (relation type not given).
Nickel is linked to the complex of cbiQ + HEP87_23505 [cbiM] + HEP87_23515 [cbiO] (relation type not given).
D-Fructose is linked to the complex of HEP87_40315 [frcA] + HEP87_40320 [frcC] + HEP87_40325 [frcB] (relation type not given).
D-Rhamnose is linked to the complex of HEP87_47080 [rhaQ] + rhaS (relation type not given).

[Genes]
HEP87_08730: ABC transporter substrate-binding protein [K15553]
HEP87_08740: ABC transporter substrate-binding protein [K15553]
HEP87_09060: ABC transporter substrate-binding protein [K15553]
HEP87_09065: ABC transporter substrate-binding protein [K15553]
HEP87_09970: ABC transporter substrate-binding protein [K15553]
HEP87_20230: ABC transporter substrate-binding protein [K15553]
HEP87_31085: ABC transporter substrate-binding protein [K15553]
HEP87_38230: ABC transporter substrate-binding protein [K15553]
HEP87_39515: aliphatic sulfonate ABC transporter substrate-binding protein [K15553]
HEP87_08720: ABC transporter permease [K15554]
HEP87_09055: ABC transporter permease [K15554]
HEP87_20235: ABC transporter permease [K15554]
HEP87_31080: ABC transporter permease [K15554]
HEP87_38225: ABC transporter permease [K15554]
HEP87_39505: ABC transporter permease [K15554]
HEP87_20240: ABC transporter ATP-binding protein [K15555; EC 7.6.2.14]
HEP87_31075: ABC transporter ATP-binding protein [K15555; EC 7.6.2.14]
HEP87_38220: ABC transporter ATP-binding protein [K15555; EC 7.6.2.14]
HEP87_39510: ABC transporter ATP-binding protein [K15555; EC 7.6.2.14]
modA (HEP87_28345): (GenBank) molybdate ABC transporter substrate-binding protein [K02020]
HEP87_28335: ABC transporter ATP-binding protein [K02017; EC 7.3.2.5]
HEP87_01440: ABC transporter permease [K02011]
HEP87_01445: ABC transporter ATP-binding protein [K02010; EC 7.2.2.7]
HEP87_36940: thiamine ABC transporter substrate binding subunit [K02064]
HEP87_36945: ABC transporter permease [K02063]
HEP87_36950: ABC transporter ATP-binding protein [K02062; EC 7.6.2.15]
HEP87_37010: spermidine/putrescine ABC transporter substrate-binding protein [K11069]
HEP87_37110: spermidine/putrescine ABC transporter substrate-binding protein [K11069]
HEP87_37125: ABC transporter permease [K11070]
HEP87_37120: ABC transporter permease [K11071]
HEP87_37115: ABC transporter ATP-binding protein [K11072; EC 7.6.2.11]
HEP87_05775: ABC transporter substrate-binding protein [K02002]
HEP87_13420: ABC transporter permease/substrate binding protein [K02001]
HEP87_32435: ABC transporter substrate-binding protein [K02002]
HEP87_05780: ABC transporter permease [K02001]
HEP87_32430: ABC transporter permease [K02001]
HEP87_05785: glycine betaine/L-proline ABC transporter ATP-binding protein [K02000; EC 7.6.2.9]
HEP87_13425: glycine betaine/L-proline ABC transporter ATP-binding protein [K02000; EC 7.6.2.9]
HEP87_32425: glycine betaine/L-proline ABC transporter ATP-binding protein [K02000; EC 7.6.2.9]
HEP87_08985: glycine betaine ABC transporter substrate-binding protein [K05845]
HEP87_22955: ABC transporter substrate-binding protein [K05845]
HEP87_47005: ABC transporter substrate-binding protein [K05845]
HEP87_08955: ABC transporter permease [K05846]
HEP87_22945: ABC transporter permease [K05846]
HEP87_22950: ABC transporter permease [K05846]
HEP87_46995: ABC transporter permease [K05846]
HEP87_08950: ABC transporter ATP-binding protein [K05847; EC 7.6.2.9]
HEP87_22940: ABC transporter ATP-binding protein [K05847; EC 7.6.2.9]
HEP87_25410: ABC transporter ATP-binding protein [K10112; EC 7.5.2.-]
HEP87_17205: carbohydrate ABC transporter permease [K15771]
HEP87_17210: sugar ABC transporter permease [K15772]
HEP87_03040: ABC transporter substrate-binding protein [K10117]
HEP87_22210: ABC transporter substrate-binding protein [K10117]
HEP87_31975: extracellular solute-binding protein [K10117]
HEP87_40285: ABC transporter substrate-binding protein [K10117]
HEP87_43850: ABC transporter substrate-binding protein [K10117]
HEP87_50730: extracellular solute-binding protein [K10117]
HEP87_03035: carbohydrate ABC transporter permease [K10118]
HEP87_22215: carbohydrate ABC transporter permease [K10118]
HEP87_31980: carbohydrate ABC transporter permease [K10118]
HEP87_40280: carbohydrate ABC transporter permease [K10118]
HEP87_50725: carbohydrate ABC transporter permease [K10118]
HEP87_22220: carbohydrate ABC transporter permease [K10119]
HEP87_31985: carbohydrate ABC transporter permease [K10119]
HEP87_40275: carbohydrate ABC transporter permease [K10119]
HEP87_61800: carbohydrate ABC transporter permease [K10119]
HEP87_15240: sugar ABC transporter substrate-binding protein [K10227]
HEP87_40910: sugar ABC transporter substrate-binding protein [K10227]
HEP87_15245: carbohydrate ABC transporter permease [K10228]
HEP87_15250: carbohydrate ABC transporter permease [K10229]
HEP87_40900: carbohydrate ABC transporter permease [K10229]
HEP87_15490: ABC transporter substrate-binding protein [K10232]
HEP87_22335: ABC transporter substrate-binding protein [K10232]
HEP87_15485: ABC transporter permease subunit [K10233]
HEP87_22340: carbohydrate ABC transporter permease [K10233]
HEP87_15480: carbohydrate ABC transporter permease [K10234]
HEP87_22345: carbohydrate ABC transporter permease [K10234]
HEP87_48780: carbohydrate ABC transporter permease [K10193]
HEP87_48520: ABC transporter substrate-binding protein [K17241]
HEP87_48525: carbohydrate ABC transporter permease [K17242]
HEP87_48530: carbohydrate ABC transporter permease [K17243]
HEP87_37180: extracellular solute-binding protein [K17318]
HEP87_47595: sugar ABC transporter substrate-binding protein [K17318]
HEP87_37185: ABC transporter permease [K17319]
HEP87_47585: ABC transporter permease [K17319]
HEP87_37190: carbohydrate ABC transporter permease [K17320]
HEP87_47590: carbohydrate ABC transporter permease [K17320]
HEP87_15500: ABC transporter substrate-binding protein [K10236]
HEP87_28230: extracellular solute-binding protein [K10236]
ngcE (HEP87_38885): (GenBank) N-acetylglucosamine/diacetylchitobiose ABC transporter substrate-binding protein [K10200]
HEP87_38890: carbohydrate ABC transporter permease [K10201]
HEP87_03030: carbohydrate ABC transporter permease [K10202]
HEP87_38895: carbohydrate ABC transporter permease [K10202]
HEP87_21305: ABC transporter substrate-binding protein [K10240]
HEP87_21310: carbohydrate ABC transporter permease [K10241]
HEP87_44235: carbohydrate ABC transporter permease [K10241]
HEP87_21315: carbohydrate ABC transporter permease [K10242]
HEP87_44230: carbohydrate ABC transporter permease [K10242]
HEP87_03660: extracellular solute-binding protein [K17329]
HEP87_22110: extracellular solute-binding protein [K17329]
HEP87_34720: extracellular solute-binding protein [K17329]
HEP87_03665: carbohydrate ABC transporter permease [K17330]
HEP87_22105: carbohydrate ABC transporter permease [K17330]
HEP87_34725: carbohydrate ABC transporter permease [K17330]
HEP87_03670: carbohydrate ABC transporter permease [K17331]
HEP87_22100: carbohydrate ABC transporter permease [K17331]
HEP87_34730: carbohydrate ABC transporter permease [K17331]
HEP87_45775: sugar ABC transporter substrate-binding protein [K17244]
HEP87_45785: carbohydrate ABC transporter permease [K17246]
chvE (HEP87_18745): (GenBank) multiple monosaccharide ABC transporter substrate-binding protein [K10546]
chvE (HEP87_47795): (GenBank) multiple monosaccharide ABC transporter substrate-binding protein [K10546]
mmsB (HEP87_18755): (GenBank) multiple monosaccharide ABC transporter permease [K10547]
mmsA (HEP87_18750): (GenBank) multiple monosaccharide ABC transporter ATP-binding protein [K10548; EC 7.5.2.-]
HEP87_17815: MCE family protein [K02067]
HEP87_17820: MCE family protein [K02067]
HEP87_17825: MCE family protein [K02067]
HEP87_17830: MCE family protein [K02067]
HEP87_17835: MCE family protein [K02067]
HEP87_17840: MCE family protein [K02067]
HEP87_17805: MlaE family ABC transporter permease [K02066]
HEP87_17810: MlaE family ABC transporter permease [K02066]
HEP87_17800: ABC transporter ATP-binding protein [K02065]
HEP87_32900: BMP family protein [K07335]
HEP87_32905: BMP family protein [K07335]
HEP87_32915: ABC transporter permease [K23535]
HEP87_32920: ABC transporter permease [K23536]
HEP87_32910: ABC transporter ATP-binding protein [K23537]
HEP87_04730: sugar ABC transporter substrate-binding protein [K10439]
HEP87_20945: substrate-binding domain-containing protein [K10439]
HEP87_43250: substrate-binding domain-containing protein [K10439]
HEP87_54000: substrate-binding domain-containing protein [K10439]
HEP87_64335: sugar ABC transporter substrate-binding protein [K10439]
HEP87_04735: ABC transporter permease [K10440]
HEP87_43245: ABC transporter permease [K10440]
HEP87_50680: ABC transporter permease [K10440]
HEP87_53995: ABC transporter permease [K10440]
HEP87_54290: ABC transporter permease [K10440]
HEP87_20940: sugar ABC transporter ATP-binding protein [K10441; EC 7.5.2.7]
HEP87_43240: sugar ABC transporter ATP-binding protein [K10441; EC 7.5.2.7]
HEP87_53990: sugar ABC transporter ATP-binding protein [K10441; EC 7.5.2.7]
HEP87_54285: sugar ABC transporter ATP-binding protein [K10441; EC 7.5.2.7]
rbsD (HEP87_20955): (GenBank) D-ribose pyranase [K06726; EC 5.4.99.62]
HEP87_28930: sugar ABC transporter substrate-binding protein [K10543]
HEP87_38905: sugar ABC transporter substrate-binding protein [K10543]
HEP87_38915: sugar ABC transporter permease [K10544]
HEP87_04185: ATP-binding cassette domain-containing protein [K10545; EC 7.5.2.10]
HEP87_38910: ATP-binding cassette domain-containing protein [K10545; EC 7.5.2.10]
HEP87_40325: sugar ABC transporter substrate-binding protein [K10552]
HEP87_40320: ABC transporter permease [K10553]
HEP87_40315: ATP-binding cassette domain-containing protein [K10554]
rhaS (HEP87_47085): (GenBank) rhamnose ABC transporter substrate-binding protein [K10559]
HEP87_47080: ABC transporter permease [K10561]
pstS (HEP87_25945): (GenBank) phosphate ABC transporter substrate-binding protein PstS [K02040]
HEP87_29300: substrate-binding domain-containing protein [K02040]
pstC (HEP87_25950): (GenBank) phosphate ABC transporter permease subunit PstC [K02037]
pstC (HEP87_32800): (GenBank) phosphate ABC transporter permease subunit PstC [K02037]
pstA (HEP87_25955): (GenBank) phosphate ABC transporter permease PstA [K02038]
pstA (HEP87_32805): (GenBank) phosphate ABC transporter permease PstA [K02038]
pstB (HEP87_25960): (GenBank) phosphate ABC transporter ATP-binding protein PstB [K02036; EC 7.3.2.1]
pstB (HEP87_32825): (GenBank) phosphate ABC transporter ATP-binding protein PstB [K02036; EC 7.3.2.1]
HEP87_37745: glutamate ABC transporter substrate-binding protein [K10005]
HEP87_37740: amino acid ABC transporter permease [K10006]
HEP87_41910: amino acid ABC transporter permease [K10006]
HEP87_37735: amino acid ABC transporter permease [K10007]
HEP87_41915: amino acid ABC transporter permease [K10007]
HEP87_37750: amino acid ABC transporter ATP-binding protein [K10008; EC 7.4.2.1]
HEP87_41900: amino acid ABC transporter ATP-binding protein [K10008; EC 7.4.2.1]
HEP87_15945: branched-chain amino acid ABC transporter substrate-binding protein [K01999]
HEP87_24730: ABC transporter substrate-binding protein [K01999]
HEP87_15950: branched-chain amino acid ABC transporter permease [K01997]
HEP87_15955: branched-chain amino acid ABC transporter permease [K01998]
HEP87_05130: ABC transporter ATP-binding protein [K01995]
HEP87_15960: ABC transporter ATP-binding protein [K01995]
HEP87_05125: ABC transporter ATP-binding protein [K01996]
HEP87_14315: ATP-binding cassette domain-containing protein [K01996]
HEP87_15965: ABC transporter ATP-binding protein [K01996]
HEP87_12930: methionine ABC transporter permease [K02072]
HEP87_12935: methionine ABC transporter ATP-binding protein [K02071]
HEP87_06395: substrate-binding domain-containing protein [K11959]
urtA (HEP87_06400): (GenBank) urea ABC transporter substrate-binding protein [K11959]
urtB (HEP87_06405): (GenBank) urea ABC transporter permease subunit UrtB [K11960]
urtE (HEP87_06420): (GenBank) urea ABC transporter ATP-binding subunit UrtE [K11963]
HEP87_34070: ABC transporter substrate-binding protein [K15580]
HEP87_34105: ABC transporter substrate-binding protein [K15580]
HEP87_34075: ABC transporter permease [K15581]
HEP87_34110: ABC transporter permease [K15581]
HEP87_34080: ABC transporter permease [K15582]
HEP87_34115: ABC transporter permease [K15582]
HEP87_34085: ABC transporter ATP-binding protein [K15583]
HEP87_34120: ABC transporter ATP-binding protein [K15583]
HEP87_34090: ABC transporter ATP-binding protein [K10823]
HEP87_34125: ABC transporter ATP-binding protein [K10823]
HEP87_21205: ABC transporter substrate-binding protein [K25287]
HEP87_33215: iron-siderophore ABC transporter substrate-binding protein [K25286]
HEP87_14505: FecCD family ABC transporter permease [K23186]
HEP87_14500: FecCD family ABC transporter permease [K23187]
HEP87_33205: FecCD family ABC transporter permease [K23187]
HEP87_14495: ABC transporter ATP-binding protein [K23188; EC 7.2.2.17, 7.2.2.-]
HEP87_19325: metal ABC transporter substrate-binding protein [K09815]
HEP87_19335: metal ABC transporter permease [K09816]
HEP87_19330: metal ABC transporter ATP-binding protein [K09817; EC 7.2.2.20]
HEP87_23505: energy-coupling factor ABC transporter permease [K02007]
cbiQ (HEP87_23510): (GenBank) cobalt ECF transporter T component CbiQ [K02008]
HEP87_23515: energy-coupling factor ABC transporter ATP-binding protein [K02006]
HEP87_22440: ABC transporter permease [K09692]
HEP87_44880: ABC transporter permease [K09692]
HEP87_22445: ABC transporter ATP-binding protein [K09693; EC 7.5.2.4]
HEP87_44885: ABC transporter ATP-binding protein [K09693; EC 7.5.2.4]
HEP87_17425: ABC transporter permease [K18233]
HEP87_17420: ATP-binding cassette domain-containing protein [K18232]
ftsX (HEP87_22290): (GenBank) permease-like cell division protein FtsX [K09811]
ftsE (HEP87_22295): (GenBank) cell division ATP-binding protein FtsE [K09812]
HEP87_19095: ABC transporter ATP-binding protein [K18887]
HEP87_19100: ABC transporter ATP-binding protein [K18888]
cydD (HEP87_27205): (GenBank) thiol reductant ABC exporter subunit CydD [K16014]
